One subsystem of 2702.506 (emmamglass/bacterialvaginosis_interactions), a genome-scale metabolic model of Gardnerella vaginalis: 4 reactions and 3 genes.
The model file names no subsystems; reactions are grouped by the subsystem or pathway that their identifiers have in BiGG, VMH, KEGG or MetaCyc, so a group may be only a fragment of its pathway.
Identifiers like lagg:B0E33_10030 are KEGG genes, often of other species, which seem to stand in for this genome's matching genes.

1. nitrosobenzene:NADP+ oxidoreductase, EC 1.7.1.-
   Nitrobenzol + NADPH + H+ <-> Nitrosobenzene + H2O + NADP  (cytosol)
   Genes: ag:AAK26512

2. hydroxylaminobenzene:NADP+ oxidoreductase, EC 1.7.1.-
   NADPH + H+ + Nitrosobenzene <-> N-Hydroxyarylamine + NADP  (cytosol)
   Genes: ag:AAK26512

3. Acylamide aminohydrolase, EC 3.5.1.4
   Benzamide + H2O -> Benzoate + NH3  (cytosol)
   Genes: lagg:B0E33_10030

4. vanillin:NAD oxidoreductase, EC 1.2.1.67
   Vanillin + H2O + NAD <-> Vanillate + NADH + 2 H+  (cytosol)
   Genes: phr:C6569_00880

Genes: ag:AAK26512, lagg:B0E33_10030, phr:C6569_00880

Subsystem: Aminobenzoate degradation